Core_model_1_0_0_alpha (Subasree514/Flux_Simulations): aerobicrespiration--electrondonorII
Organism: an organism or community that the file does not name
4 reactions.

1. 1.10.2.2-RXN:Ubiquinol--cytochrome c reductase (1.10.2.2_RXN_mc)
   2 H+ [mitochondrion] + UBIQUINOL [mitochondrion innermembrane interacting with inter membrane space] + 2 Cytochromes C Oxidized [mitochondrion innermembrane interacting with inter membrane space] -> 4 H+ [cytoplasm] + 2 Cytochromes C Reduced [mitochondrion innermembrane interacting with inter membrane space] + UBIQUINONE [mitochondrion innermembrane interacting with inter membrane space]

2. CYTOCHROME-C-OXIDASE-RXN:Cytochrome-c oxidase (CYTOCHROME_C_OXIDASE_RXN_mc), EC 1.9.3.1
   8 H+ [mitochondrion] + 4 Cytochromes C Reduced [mitochondrion innermembrane interacting with inter membrane space] + OXYGEN-MOLECULE [mitochondrion] -> 2 H2O [mitochondrion] + 4 H+ [cytoplasm] + 4 Cytochromes C Oxidized [mitochondrion innermembrane interacting with inter membrane space]

3. 1.10.2.2-RXN:Ubiquinol--cytochrome c reductase (1.10.2.2_RXN_mi)
   2 H+ [mitochondrion] + 2 Cytochromes C Oxidized [mitochondrion innermembrane interacting with cristal space] + UBIQUINOL [mitochondrion innermembrane interacting with cristal space] -> UBIQUINONE [mitochondrion innermembrane interacting with cristal space] + 4 H+ [mitochondrial intermembrane space] + 2 Cytochromes C Reduced [mitochondrion innermembrane interacting with cristal space]

4. CYTOCHROME-C-OXIDASE-RXN:Cytochrome-c oxidase (CYTOCHROME_C_OXIDASE_RXN_mi), EC 1.9.3.1
   8 H+ [mitochondrion] + OXYGEN-MOLECULE [mitochondrion] + 4 Cytochromes C Reduced [mitochondrion innermembrane interacting with cristal space] -> 4 Cytochromes C Oxidized [mitochondrion innermembrane interacting with cristal space] + 4 H+ [mitochondrial intermembrane space] + 2 H2O [mitochondrion]